Path2Models BMID000000141345: Selenocompound metabolism
Organism: Rickettsia rickettsii (strain Iowa)
3 reactions and 3 genes.
The model assigns no subsystems; reactions are grouped by the KEGG pathway of their KEGG reaction, so a group may be only a fragment of its pathway. Arrows are two-way because the pipeline did not curate directions.

reaction | equation | compartment | EC | gene rule | PMID
MNXR15372_i: Hydrogen selenide:NADP+ oxidoreductase | 2 H(+) + 3 H2O + 3 NADP(+) + hydrogen selenide <=> 5 H(+) + selenous acid + 3 NADPH | intracellular | 1.8.1.2, 1.8.1.9 | RrIowa_0737 or RrIowa_0762 | -
MNXR59708_i: Selenomethionine:tRNAMet ligase (AMP-forming) | diphosphate(3-) + AMP + Sem-tRNA(Met) <=> L-selenomethionine + ATP + tRNA(Met) | intracellular | 6.1.1.10 | RrIowa_1247 | -
MNXR61128_i: methaneselenol:NADP+ oxidoreductase | 2 H2O + 2 NADP(+) + methylselenol <=> 2 H(+) + Methylselenic acid + 2 NADPH | intracellular | 1.8.1.9 | RrIowa_0737 or RrIowa_0762 | -

Genes: RrIowa_0737, RrIowa_0762, RrIowa_1247